A KEGG organism pathway
Organism: Burkholderia pseudomallei HBPUB10134a (Prokaryotes > Bacteria > Betaproteobacteria > Burkholderia)
Projected from a reference pathway through KEGG orthologs, so not all of it need apply to this organism.

Reaction sequence 1
1) Pimeloyl-[acyl-carrier protein] => 8-Amino-7-oxononanoate. Pimeloyl-[acyl-carrier protein] + L-Alanine <=> 8-Amino-7-oxononanoate + Acyl-carrier protein + CO2 (R10124, EC 2.3.1.47). Catalysed by 8-amino-7-oxononanoate synthase: bioF (DR55_719).
2) New starting compound: Pimeloyl-CoA => 8-Amino-7-oxononanoate. Pimeloyl-CoA + L-Alanine <=> 8-Amino-7-oxononanoate + CoA + CO2 (R03210, EC 2.3.1.47). Catalysed by 8-amino-7-oxononanoate synthase: bioF.
3) 8-Amino-7-oxononanoate => 7,8-Diaminononanoate. S-Adenosyl-L-methionine + 8-Amino-7-oxononanoate <=> S-Adenosyl-4-methylthio-2-oxobutanoate + 7,8-Diaminononanoate (R03231, EC 2.6.1.62). Catalysed by adenosylmethionine---8-amino-7-oxononanoate aminotransferase: bioA (DR55_718).
4) 7,8-Diaminononanoate => Dethiobiotin. ATP + 7,8-Diaminononanoate + CO2 <=> ADP + Orthophosphate + Dethiobiotin (R03182, EC 6.3.3.3). Catalysed by dethiobiotin synthetase: bioD (DR55_720).
5) Dethiobiotin => Biotin. Dethiobiotin + Sulfur donor + 2 S-Adenosyl-L-methionine + 2 e- + 2 H+ <=> Biotin + 2 L-Methionine + 2 5'-Deoxyadenosine (R01078, EC 2.8.1.6). Catalysed by biotin synthase: bioB (DR55_721).

Reaction sequence 2 (genes listed for only part of it)
1) Malonyl-[acyl-carrier protein] => Malonyl-[acp] methyl ester. S-Adenosyl-L-methionine + Malonyl-[acyl-carrier protein] <=> S-Adenosyl-L-homocysteine + Malonyl-[acp] methyl ester (R09543, EC 2.1.1.197). Catalysed by malonyl-CoA O-methyltransferase: DR55_630.
2) Malonyl-[acp] methyl ester => 3-Ketoglutaryl-[acp] methyl ester. Malonyl-[acp] methyl ester + Malonyl-[acyl-carrier protein] <=> 3-Ketoglutaryl-[acp] methyl ester + CO2 + Acyl-carrier protein (R10115, EC 2.3.1.179). Catalysed by 3-oxoacyl-[acyl-carrier-protein] synthase II: fabF (DR55_2078).
3) 3-Ketoglutaryl-[acp] methyl ester => 3-Hydroxyglutaryl-[acp] methyl ester. 3-Ketoglutaryl-[acp] methyl ester + NADPH + H+ <=> 3-Hydroxyglutaryl-[acp] methyl ester + NADP+ (R10116, EC 1.1.1.100). Catalysed by 3-oxoacyl-[acyl-carrier protein] reductase: DR55_113, fabG (DR55_2076), DR55_3443, DR55_4032, DR55_4470.
4) 3-Hydroxyglutaryl-[acp] methyl ester => Enoylglutaryl-[acp] methyl ester. 3-Hydroxyglutaryl-[acp] methyl ester <=> Enoylglutaryl-[acp] methyl ester + H2O (R10117, EC 4.2.1.59). Catalysed by 3-hydroxyacyl-[acyl-carrier-protein] dehydratase: fabZ (DR55_2435).
5) Enoylglutaryl-[acp] methyl ester => Glutaryl-[acp] methyl ester. Enoylglutaryl-[acp] methyl ester + NADPH + H+ <=> Glutaryl-[acp] methyl ester + NADP+ (R10118, EC 1.3.1.10). Catalysed by enoyl-[acyl-carrier protein] reductase I: fabI (DR55_2375), DR55_4625.
6) Glutaryl-[acp] methyl ester => 3-Ketopimeloyl-[acp] methyl ester. Glutaryl-[acp] methyl ester + Malonyl-[acyl-carrier protein] <=> 3-Ketopimeloyl-[acp] methyl ester + CO2 + Acyl-carrier protein (R10119, EC 2.3.1.179). Catalysed by 3-oxoacyl-[acyl-carrier-protein] synthase II: fabF.
7) 3-Ketopimeloyl-[acp] methyl ester => 3-Hydroxypimeloyl-[acp] methyl ester. 3-Ketopimeloyl-[acp] methyl ester + NADPH + H+ <=> 3-Hydroxypimeloyl-[acp] methyl ester + NADP+ (R10120, EC 1.1.1.100). Catalysed by 3-oxoacyl-[acyl-carrier protein] reductase: DR55_113, fabG, DR55_3443, DR55_4032, DR55_4470.
8) 3-Hydroxypimeloyl-[acp] methyl ester => Enoylpimeloyl-[acp] methyl ester. 3-Hydroxypimeloyl-[acp] methyl ester <=> Enoylpimeloyl-[acp] methyl ester + H2O (R10121, EC 4.2.1.59). Catalysed by 3-hydroxyacyl-[acyl-carrier-protein] dehydratase: fabZ.
9) Enoylpimeloyl-[acp] methyl ester => Pimeloyl-[acyl-carrier protein] methyl ester. Enoylpimeloyl-[acp] methyl ester + NADPH + H+ <=> Pimeloyl-[acyl-carrier protein] methyl ester + NADP+ (R10122, EC 1.3.1.10). Catalysed by enoyl-[acyl-carrier protein] reductase I: fabI, DR55_4625.
10) Pimeloyl-[acyl-carrier protein] methyl ester => Pimeloyl-[acyl-carrier protein]. Reaction R09725. No gene is listed for this step.

Further reactions
8-Amino-7-(carboxyamino)nonanoate => Dethiobiotin. 8-Amino-7-(carboxyamino)nonanoate + ATP <=> Dethiobiotin + ADP + Orthophosphate (R12934, EC 6.3.3.3). Catalysed by dethiobiotin synthetase: bioD.
Biotin => Biotinyl-5'-AMP. ATP + Biotin <=> Diphosphate + Biotinyl-5'-AMP (R01074, EC 6.3.4.15). Catalysed by BirA family transcriptional regulator, biotin operon repressor / biotin---[acetyl-CoA-carboxylase] ligase: DR55_686.
Biotinyl-5'-AMP => Holo-[carboxylase]. Biotinyl-5'-AMP + Apo-[carboxylase] <=> AMP + Holo-[carboxylase] (R05145, EC 6.3.4.15). Catalysed by BirA family transcriptional regulator, biotin operon repressor / biotin---[acetyl-CoA-carboxylase] ligase: DR55_686.

This pathway is Biotin metabolism - Burkholderia pseudomallei HBPUB10134a.
KEGG pathway bpsh00780
Class: Metabolism > Metabolism of cofactors and vitamins

Biotin (vitamin H or vitamin B7) is the essential cofactor of biotin-dependent carboxylases, such as pyruvate carboxylase and acetyl-CoA carboxylase. Mammals cannot synthesize biotin, while in bacteria, fungi, and plants it is synthesized from pimelate thioester through different pathways. In E. coli and many organisms, pimelate thioester is derived from malonyl-ACP. The pathway starts with the methylation to malonyl-ACP methyl ester, followed by the fatty acid chain elongation cycle to form pimeloyl-ACP methyl ester, which is then demethylated to form pimeloyl-ACP. Pimeloyl-ACP is converted to biotin through the final four steps in the biotin bicyclic ring assembly, which are conserved among biotin-producing organisms. In B. subtilis, biotin is derived from pimeloyl-ACP formed by oxidative cleavage of long-chain acyl-ACPs. Some bacteria synthesize biotin from pimeloyl-CoA derived from pimelate. Biotin is covalently attached to biotin-dependent carboxylase by biotin protein ligase, also known as holocarboxylase synthase in mammals, to form an active holocarboxylase. After degradation of the biotinylated carboxylase into biocytin, it is further degraded by biotinidase to release free biotin, which is recycled in holocarboxylase synthesis. Biotin is catabolized by beta-oxidation of the valeric acid side chain or oxidation of sulfur in the heterocyclic ring.

Modules complete in this genome
Biotin biosynthesis, pimeloyl-ACP/CoA => biotin (M00123)
